EMBL GEMs Lactobacillus rhamnosus GG GG ATCC 53103: Amino acids and related molecules
Organism: Lactobacillus rhamnosus GG GG ATCC 53103
15 reactions and 11 genes.
The model file names no subsystems; reactions are grouped by the subsystem or pathway that their identifiers have in BiGG, VMH, KEGG or MetaCyc, so a group may be only a fragment of its pathway.

1. Tetrahydrodipicolinate acetyltransferase (APATi), EC 2.3.1.-, 2.3.1.89
   Acetyl-CoA + H2O + 2,3,4,5-Tetrahydrodipicolinate → CoA + N Acetyl L 2 amino 6 oxopimelate  (cytosol)
   Genes: WP_014568949.1

2. Acetyl L L diaminopimelate aminotransferase (APTA1i)
   L-Glutamate + N Acetyl L 2 amino 6 oxopimelate → 2-Oxoglutarate + N6 Acetyl LL 2 6 diaminopimelate  (cytosol)
   Genes: WP_005688072.1

3. N6 acetyl LL 2 6 diaminoheptanedioate amidohydrolase (ADPDA)
   H2O + N6 Acetyl LL 2 6 diaminopimelate ⇌ LL-2,6-Diaminoheptanedioate + Acetate  (cytosol)
   Genes: WP_014568948.1

4. 3 hydroxyisobutyrate dehydrogenase (HIBD)
   NAD+ + 3-Hydroxy-2-methylpropanoate → H+ + NADH + 2R 2 Methyl 3 oxopropanoate  (cytosol)

5. Imidazole glycerol 3 phosphate synthase (IG3PS_1), EC 2.4.2.-, 4.1.3.-, 4.3.2.
   L-Glutamine + 5-[(5-phospho-1-deoxyribulos-1-ylamino)methylideneamino]-1-(5-phosphoribosyl)imidazole-4-carboxamide → 5-Amino-1-(5-Phospho-D-ribosyl)imidazole-4-carboxamide + D-erythro-1-(Imidazol-4-yl)glycerol 3-phosphate + L-Glutamate + 2 H+  (cytosol)
   Genes: WP_005687493.1

6. Imidazoleglycerol phosphate dehydratase (IGPDH_1), EC 4.2.1.19
   D-erythro-1-(Imidazol-4-yl)glycerol 3-phosphate + H+ → H2O + 3-(Imidazol-4-yl)-2-oxopropyl phosphate  (cytosol)
   Genes: WP_005687487.1

7. Histidinol phosphate transaminase (HSTPTr), EC 2.6.1.9
   L-Glutamate + 3-(Imidazol-4-yl)-2-oxopropyl phosphate → 2-Oxoglutarate + H+ + L-Histidinol phosphate  (cytosol)
   Genes: WP_005687500.1

8. Methylmalonate semialdehyde dehydrogenase  acylating (MMSDHir)
   CoA + NAD+ + S Methylmalonate semialdehyde → CO2 + NADH + Propanoyl-CoA  (cytosol)
   Genes: EL173_RS01310

9. Phosphoribosyl AMP cyclohydrolase (PRAMPC_1), EC 3.5.4.19
   H+ + H2O + 1-(5-Phosphoribosyl)-AMP → 1-(5-Phosphoribosyl)-5-[(5-phosphoribosylamino)methylideneamino]imidazole-4-carboxamide  (cytosol)
   Genes: WP_005687495.1

10. O succinylhomoserine lyase  methanethiol (SHSL3), EC 4.2.99.9
   O-Succinyl-L-homoserine + Methanethiol → H+ + L-Methionine + Succinate  (cytosol)

11. L methionine R oxide  H2O2 (METSR_R2)
   Hydrogen peroxide + L-Methionine → H2O + L methionine R oxide  (cytosol)
   Genes: WP_005687669.1

12. L methionine R oxide reductase  trdrd (METSR_R1)
   Reduced thioredoxin + L methionine R oxide → H2O + L-Methionine + Oxidized thioredoxin  (cytosol)
   Genes: WP_005687669.1

13. L methionine S oxide reductase  H2O2 (METSR_S2)
   Hydrogen peroxide + L-Methionine → H2O + L Methionine S oxide  (cytosol)
   Genes: WP_014569637.1

14. L methionine S oxide reductase  trdrd (METSR_S1), EC 1.8.4.13, 1.8.4.14
   Reduced thioredoxin + L Methionine S oxide → H2O + L-Methionine + Oxidized thioredoxin  (cytosol)
   Genes: WP_014569637.1

15. Tryptophanase  L cysteine (TRPAS1), EC 4.4.1.1, 4.4.1.28, 4.4.1.8
   L-Cysteine + H2O → H+ + Hydrogen sulfide + Ammonium + Pyruvate  (cytosol)
   Genes: WP_014569171.1